AGORA2 Streptococcus mutans TCI 30: Thiamine metabolism
Organism: Streptococcus mutans TCI 30
5 reactions and 8 genes.

1. Thiamine-Triphosphatase (THMTP), EC 3.6.1.28
   H2O + thiamine(1+) triphosphate(4-) => H+ + phosphate + Thiamine diphosphate  (cytosol)
   Genes: hisE

2. thiazole phosphate synthesis (THZPSN)
   ATP + L-cysteine + 1-deoxy-D-xylulose 5-phosphate + L-tyrosine => 4-Hydroxy-benzyl alcohol + 4-Methyl-5-(2-phosphoethyl)-thiazole + L-alanine + AMP + CO2 + H2O + H+ + Diphosphate  (cytosol)
   Genes: unknown genes and (KCK_RS0104750 or I6L88_RS04155) and unknown genes

3. Thiamin Pyrophosphokinase (Ec 2.7.6.2) (TMDPK)
   ATP + Thiamin => AMP + H+ + Thiamine diphosphate  (cytosol)
   Genes: KCK_RS0101575

4. thiaminase (TMN), EC 3.5.99.2
   H2O + Thiamin => 4-Amino-5-hydroxymethyl-2-methylpyrimidine + 4-Methyl-5-(2-hydroxyethyl)-thiazole + H+  (cytosol)
   Genes: nagB or KCK_RS0102865

5. thiamine-phosphate kinase (TMPK), EC 2.7.4.16
   ATP + Thiamin monophosphate => ADP + Thiamine diphosphate  (cytosol)
   Genes: WP_002271088.1 or KCK_RS0104190

Genes: hisE, KCK_RS0104750, I6L88_RS04155, KCK_RS0101575, nagB, KCK_RS0102865, WP_002271088.1, KCK_RS0104190